One subsystem of filtered-Reactions.tbl (DriesClose/Validation-PaRMMoSaHN), a genome-scale metabolic model of an organism or community that the file does not name: 32 reactions and 5 genes.

1. Butyryl-[acyl-carrier protein]:malonyl-CoA C-acyltransferase(decarboxylating, oxoacyl- and enoyl-reducing), EC 1.3.1.9
   H+ + NADH + But-2-enoyl-[acyl-carrier protein] => NAD + Butyryl-ACP  (cytosol)
   Genes: HFBJIN_10850 or HFBJIN_10905

2. butyryl-[acyl-carrier protein]:malonyl-[acyl-carrier-protein] C-acyltransferase (decarboxylating), EC 2.3.1.179, 2.3.1.41
   H+ + Butyryl-ACP + Malonyl-acyl-carrierprotein- => CO2 + 3-Oxohexanoyl-[acp] + ACP  (cytosol)
   Genes: HFBJIN_05810 or HFBJIN_05830 or HFBJIN_10905 or HFBJIN_20365

3. Tetradecanoyl-[acyl-carrier protein]:malonyl-CoA C-acyltransferase(decarboxylating, oxoacyl- and enoyl-reducing), EC 1.3.1.9
   H+ + NADH + (2E)-Tetradecenoyl-[acp] => NAD + Myristoyl-ACP  (cytosol)
   Genes: HFBJIN_10850 or HFBJIN_10905

4. Tetradecanoyl-[acyl-carrier protein]:malonyl-[acyl-carrier-protein] C-acyltransferase (decarboxylating), EC 2.3.1.179, 2.3.1.41
   H+ + Myristoyl-ACP + Malonyl-acyl-carrierprotein- => CO2 + 3-oxohexadecanoyl-acp + ACP  (cytosol)
   Genes: HFBJIN_05810 or HFBJIN_05830 or HFBJIN_10905 or HFBJIN_20365

5. Dodecanoyl-[acyl-carrier protein]:malonyl-CoA C-acyltransferase(decarboxylating, oxoacyl- and enoyl-reducing), EC 1.3.1.9
   H+ + NADH + (2E)-Dodecenoyl-[acp] => NAD + Dodecanoyl-ACP  (cytosol)
   Genes: HFBJIN_10850 or HFBJIN_10905

6. dodecanoyl-[acyl-carrier-protein]:malonyl-[acyl-carrier-protein] C-acyltransferase (decarboxylating), EC 2.3.1.179, 2.3.1.41
   H+ + Dodecanoyl-ACP + Malonyl-acyl-carrierprotein- => CO2 + 3-oxotetradecanoyl-acp + ACP  (cytosol)
   Genes: HFBJIN_05810 or HFBJIN_05830 or HFBJIN_10905 or HFBJIN_20365

7. Octanoyl-[acyl-carrier protein]:malonyl-CoA C-acyltransferase(decarboxylating, oxoacyl- and enoyl-reducing), EC 1.3.1.9
   H+ + NADH + (2E)-Octenoyl-[acp] => NAD + Octanoyl-ACP  (cytosol)
   Genes: HFBJIN_10850 or HFBJIN_10905

8. Octanoyl-[acyl-carrier protein]:malonyl-[acyl-carrier-protein] C-acyltransferase (decarboxylating), EC 2.3.1.179, 2.3.1.41
   H+ + Octanoyl-ACP + Malonyl-acyl-carrierprotein- => CO2 + 3-oxodecanoyl-acp + ACP  (cytosol)
   Genes: HFBJIN_05810 or HFBJIN_05830 or HFBJIN_10905 or HFBJIN_20365

9. Hexanoyl-[acyl-carrier protein]:malonyl-CoA C-acyltransferase(decarboxylating, oxoacyl- and enoyl-reducing), EC 1.3.1.9
   H+ + NADH + (2E)-Hexenoyl-[acp] => NAD + Hexanoyl-ACP  (cytosol)
   Genes: HFBJIN_10850 or HFBJIN_10905

10. hexanoyl-[acyl-carrier protein]:malonyl-[acyl-carrier-protein] C-acyltransferase (decarboxylating), EC 2.3.1.179, 2.3.1.41
   H+ + Hexanoyl-ACP + Malonyl-acyl-carrierprotein- => CO2 + 3-oxooctanoyl-acp + ACP  (cytosol)
   Genes: HFBJIN_05810 or HFBJIN_05830 or HFBJIN_10905 or HFBJIN_20365

11. Decanoyl-[acyl-carrier protein]:malonyl-CoA C-acyltransferase(decarboxylating, oxoacyl- and enoyl-reducing), EC 1.3.1.9
   H+ + NADH + (2E)-Decenoyl-[acp] => NAD + Decanoyl-ACP  (cytosol)
   Genes: HFBJIN_10850 or HFBJIN_10905

12. Decanoyl-[acyl-carrier protein]:malonyl-[acyl-carrier-protein] C-acyltransferase (decarboxylating), EC 2.3.1.179, 2.3.1.41
   H+ + Decanoyl-ACP + Malonyl-acyl-carrierprotein- => CO2 + 3-oxododecanoyl-acp + ACP  (cytosol)
   Genes: HFBJIN_05810 or HFBJIN_05830 or HFBJIN_10905 or HFBJIN_20365

13. Hexadecanoyl-[acyl-carrier protein]:malonyl-CoA C-acyltransferase(decarboxylating, oxoacyl- and enoyl-reducing), EC 1.3.1.9
   H+ + NADH + (2E)-Hexadecenoyl-[acp] => NAD + hexadecanoyl-acp  (cytosol)
   Genes: HFBJIN_10850 or HFBJIN_10905

14. acyl-[acyl-carrier-protein]:NAD+ oxidoreductase, EC 1.3.1.9
   H+ + NADH + trans-2,3-Dehydroacyl-[acyl-carrier protein] => NAD + Acyl-[acyl-carrier protein]  (cytosol)
   Genes: HFBJIN_10850

15. rxn07579, EC 1.3.1.9
   H+ + NADH + (2E)-Octadecenoyl-[acp] => NAD + Stearoyl-[acyl-carrier protein]  (cytosol)
   Genes: HFBJIN_10850

16. 3-oxoacyl-[acyl-carrier-protein] synthase (n-C12:1), EC 2.3.1.179, 2.3.1.41
   H+ + Malonyl-acyl-carrierprotein- + cis-dec-3-enoyl-[acyl-carrier protein] => CO2 + ACP + 3-oxo-cis-dodec-5-enoyl-[acyl-carrier protein]  (cytosol)
   Genes: HFBJIN_05830 or HFBJIN_20365

17. enoyl-[acyl-carrier-protein] reductase (NADH) (n-C12:1), EC 1.3.1.9
   H+ + NADH + trans-3-cis-5-dodecenoyl-[acyl-carrier protein] <=> NAD + cis-dodec-5-enoyl-[acyl-carrier protein]  (cytosol)
   Genes: HFBJIN_10850

18. 3-oxoacyl-[acyl-carrier-protein] synthase (n-C14:1), EC 2.3.1.179, 2.3.1.41
   H+ + Malonyl-acyl-carrierprotein- + cis-dodec-5-enoyl-[acyl-carrier protein] => CO2 + ACP + 3-oxo-cis-myristol-7-eoyl-[acyl-carrier protein]  (cytosol)
   Genes: HFBJIN_05830 or HFBJIN_20365

19. enoyl-[acyl-carrier-protein] reductase (NADH) (n-C14:1), EC 1.3.1.9
   H+ + NADH + trans-3-cis-7-myristoleoyl-[acyl-carrier protein] <=> NAD + Tetradecenoyl-ACP  (cytosol)
   Genes: HFBJIN_10850

20. 3-oxoacyl-[acyl-carrier-protein] synthase (n-C16:1), EC 2.3.1.179, 2.3.1.41
   H+ + Malonyl-acyl-carrierprotein- + Tetradecenoyl-ACP => CO2 + ACP + 3-oxo-cis-palm-9-eoyl-[acyl-carrier protein]  (cytosol)
   Genes: HFBJIN_05830 or HFBJIN_20365

21. trans hexadecenoyl-[acp] reductase, EC 1.3.1.9
   H+ + NADH + (2E)-Hexadecenoyl-[acp] => NAD + Palmitoyl-ACP  (cytosol)
   Genes: HFBJIN_10850

22. 3-oxoacyl-[acyl-carrier-protein] synthase (n-C18:0), EC 2.3.1.179, 2.3.1.41
   H+ + Malonyl-acyl-carrierprotein- + Palmitoyl-ACP => CO2 + ACP + 3-Oxooctadecanoyl-[acyl-carrier protein]  (cytosol)
   Genes: HFBJIN_05830 or HFBJIN_20365

23. enoyl-[acyl-carrier-protein] reductase (NADH) (n-C16:1), EC 1.3.1.9
   H+ + NADH + trans-3-cis-9-palmitoleoyl-[acyl-carrier protein] <=> NAD + Hexadecenoyl-ACP  (cytosol)
   Genes: HFBJIN_10850

24. 3-oxoacyl-[acyl-carrier-protein] synthase (n-C18:1), EC 2.3.1.179, 2.3.1.41
   H+ + Malonyl-acyl-carrierprotein- + Hexadecenoyl-ACP => CO2 + ACP + 3-oxo-cis-vacc-11-enoyl-[acyl-carrier protein]  (cytosol)
   Genes: HFBJIN_05830 or HFBJIN_20365

25. enoyl-[acyl-carrier-protein] reductase (NADH) (n-C18:1), EC 1.3.1.9
   H+ + NADH + trans-3-cis-11-vacceoyl-[acyl-carrier protein] <=> NAD + Octadecenoyl-ACP  (cytosol)
   Genes: HFBJIN_10850

26. b-ketoacyl synthetase (Iso-C14:0), EC 2.3.1.179, 2.3.1.41
   12 H+ + 8 NADPH + 4 Malonyl-acyl-carrierprotein- + Iso-C6:0 ACP => 4 H2O + 4 CO2 + 8 NADP + 4 ACP + Iso-C14:0 ACP  (cytosol)
   Genes: HFBJIN_05830 or HFBJIN_20365

27. b-ketoacyl synthetase (Iso-C15:0), EC 2.3.1.179, 2.3.1.41
   12 H+ + 8 NADPH + 4 Malonyl-acyl-carrierprotein- + Iso-C7:0 ACP => 4 H2O + 4 CO2 + 8 NADP + 4 ACP + iso-C15:0 ACP  (cytosol)
   Genes: HFBJIN_05830 or HFBJIN_20365

28. b-ketoacyl synthetase (C15:0), EC 2.3.1.179, 2.3.1.41
   15 H+ + 10 NADPH + 5 Malonyl-acyl-carrierprotein- + Fatty Acid (n-C5:0 ACP) => 5 H2O + 5 CO2 + 10 NADP + 5 ACP + pentadecanoyl-ACP (n-C15:0ACP)  (cytosol)
   Genes: HFBJIN_05830 or HFBJIN_20365

29. b-ketoacyl synthetase (Iso-C16:0), EC 2.3.1.179, 2.3.1.41
   15 H+ + 10 NADPH + 5 Malonyl-acyl-carrierprotein- + Iso-C6:0 ACP => 5 H2O + 5 CO2 + 10 NADP + 5 ACP + Iso-C16:0 ACP  (cytosol)
   Genes: HFBJIN_05830 or HFBJIN_20365

30. b-ketoacyl synthetase (C17:0), EC 2.3.1.179, 2.3.1.41
   18 H+ + 12 NADPH + 6 Malonyl-acyl-carrierprotein- + Fatty Acid (n-C5:0 ACP) => 6 H2O + 6 CO2 + 12 NADP + 6 ACP + heptadecanoyl-ACP (n-C17:0ACP)  (cytosol)
   Genes: HFBJIN_05830 or HFBJIN_20365

31. MALONYL-ACPDECARBOX-RXN, EC 2.3.1.179, 2.3.1.41
   H+ + Malonyl-acyl-carrierprotein- => CO2 + Acetyl-ACP  (cytosol)
   Genes: HFBJIN_05830 or HFBJIN_20365

32. Acyl-[acyl-carrier-protein]:malonyl-[acyl-carrier-protein] C-acyltransferase (decarboxylating), EC 2.3.1.179, 2.3.1.41
   H+ + Malonyl-acyl-carrierprotein- + Acetyl-ACP => CO2 + Acetoacetyl-ACP + ACP  (cytosol)
   Genes: HFBJIN_05810 or HFBJIN_05830 or HFBJIN_10905 or HFBJIN_20365

Subsystem: gondoate biosynthesis (anaerobic)